Pathway: Two-component system - Mycoplasmoides gallisepticum NC08_2008.031-4-3P
KEGG pathway mgan02020
Organism: Mycoplasmoides gallisepticum NC08_2008.031-4-3P (Prokaryotes > Bacteria > Mycoplasmatota > Mycoplasmoides)
Genes are placed on KEGG's reference pathway by orthology. The organism may not use every step.
Class: Environmental Information Processing > Signal transduction

Two-component signal transduction systems enable bacteria to sense, respond, and adapt to changes in their environment or in their intracellular state. Each two-component system consists of a sensor protein-histidine kinase (HK) and a response regulator (RR). In the prototypical two-component pathway, the sensor HK phosphorylates its own conserved His residue in response to a signal(s) in the environment. Subsequently, the phosphoryl group of HK is transferred onto a specific Asp residue on the RR. The activated RR can then effect changes in cellular physiology, often by regulating gene expression. Two-component pathways thus often enable cells to sense and respond to stimuli by inducing changes in transcription.

Genes:
pstS (HFMG08NCA_0286): ABC-type phosphate transport system periplasmic phosphate binding protein [K02040]
dnaA (HFMG08NCA_0010): chromosomal replication initiator protein DnaA [K02313]
